Gut microbiome atlas model msp_0107: beta-Alanine metabolism
Organism: Anaerostipes hadrus 1 (metagenomic species pangenome msp_0107)
5 reactions.
The model file names no subsystems; reactions are grouped by the subsystem or pathway that their identifiers have in BiGG, VMH, KEGG or MetaCyc, so a group may be only a fragment of its pathway.

reaction | equation | compartment | EC | gene rule | PMID
rxn00346: L-Aspartate 1-carboxy-lyase | L-Aspartate + H+ -> CO2 + beta-Alanine | cytosol | 4.1.1.11, 4.1.1.15 | - | -
rxn00657: 3-Aminopropanoate:2-oxoglutarate aminotransferase | 2-Oxoglutarate + beta-Alanine <-> L-Glutamate + 3-Oxopropanoate | cytosol | 2.6.1.19, 2.6.1.55 | - | -
rxn01791: (R)-Pantoate:beta-alanine ligase (AMP-forming) | ATP + beta-Alanine + Pantoate -> PPi + AMP + PAN | cytosol | 6.3.2.1 | - | -
rxn00653: beta-Aminopropion aldehyde:NAD+ oxidoreductase | H2O + NAD + 3-Aminopropanal -> NADH + 2 H+ + beta-Alanine | cytosol | 1.2.1.3 | - | -
rxn00673: Propanoyl-CoA:(acceptor) 2,3-oxidoreductase | Acrylyl-CoA + FADH2 -> FAD + Propionyl-CoA | cytosol | 1.3.99.3 | - | -